One subsystem of Path2Models BMID000000141809, a genome-scale metabolic model of Pseudoalteromonas haloplanktis (strain TAC 125): 27 reactions and 57 genes.
The model assigns no subsystems; reactions are grouped by the KEGG pathway of their KEGG reaction, so a group may be only a fragment of its pathway. Arrows are two-way because the pipeline did not curate directions.

- ADP + phosphate + succinyl-CoA(5-) <-> CoA + succinate(2-) + ATP in the intracellular. Succinate:CoA ligase (ADP-forming) (EC 6.2.1.4, 6.2.1.5), encoded by PSHAa1644 or PSHAa1645.
- H(+) + succinate(2-) + FAD <-> H(+) + FADH2 + fumarate(2-) in the intracellular. Succinate:(acceptor) oxidoreductase (EC 1.3.5.1, 1.3.99.1), encoded by PSHAa1648 or PSHAa1649 or PSHAa1650 or PSHAa1651.
- H2O + fumarate(2-) <-> (S)-malate in the intracellular. (S)-malate hydro-lyase (fumarate-forming) (EC 4.2.1.2), encoded by PSHAa0048 or PSHAa1166 or MetaCyc_GJIU_49_MONOMER.
- H(+) + NADH(2-) + oxaloacetate <-> NAD(+) + (S)-malate in the intracellular. (S)-malate:NAD+ oxidoreductase (EC 1.1.1.299, 1.1.1.37, 1.1.1.38), encoded by PSHAa2658 or MetaCyc_GJIU_2713_MONOMER.
- succinyl-CoA(5-) + (S)-malate <-> (S)-malyl-CoA + succinate(2-) in the intracellular. succinyl-CoA:malate CoA-transferase (EC 2.8.3.-), encoded by PSHAa1644 or PSHAa1645.
- H(+) + NADH(2-) + acetoacetyl-CoA(4-) <-> (S)-3-hydroxybutanoyl-CoA(4-) + NAD(+) in the intracellular. (S)-3-Hydroxybutanoyl-CoA:NAD+ oxidoreductase (EC 1.1.1.157, 1.1.1.211, 1.1.1.35), encoded by PSHAa0011 or PSHAa0967 or PSHAa0399.
- H2O + crotonoyl-CoA(4-) <-> (S)-3-hydroxybutanoyl-CoA(4-) in the intracellular. (S)-3-Hydroxybutanoyl-CoA hydro-lyase (EC 4.2.1.-, 4.2.1.116, 4.2.1.17, 4.2.1.55), encoded by PSHAa0011 or PSHAa0903 or PSHAa0905 or PSHAa0967.
- H(+) + NADH(2-) + (6R)-5,10-methylenetetrahydrofolate <-> 5-methyltetrahydrofolate(2-) + NAD(+) in the intracellular. 5-methyltetrahydrofolate:NAD+ oxidoreductase (EC 1.5.1.20), no gene assigned.
- H2O + cis-aconitate(3-) <-> isocitrate(3-) in the intracellular. isocitrate hydro-lyase (cis-aconitate-forming) (EC 4.2.1.3), encoded by PSHAa0159 or PSHAa0184 or PSHAa1773.
- CO(2) + 2-oxoglutarate + NADPH <-> NADP(+) + isocitrate(3-) in the intracellular. Isocitrate:NADP+ oxidoreductase (decarboxylating) (EC 1.1.1.42), encoded by PSHAa1303 or PSHAa1727 or PSHAb0465.
- H(+) + malonyl-CoA(5-) + NADPH <-> CoA + 3-oxopropanoate + NADP(+) in the intracellular. 3-oxopropanoate:NADP+ oxidoreductase (CoA-malonylating) (EC 1.2.1.-, 1.2.1.18, 1.2.1.75), encoded by PSHAa1455.
- (6R)-5,10-methylenetetrahydrofolate + NADP(+) <-> (6R)-5,10-methenyltetrahydrofolate + NADPH in the intracellular. 5,10-methylenetetrahydrofolate:NADP+ oxidoreductase (EC 1.5.1.5), encoded by PSHAa2064 or MetaCyc_GJIU_2121_MONOMER.
- H2O + (6R)-5,10-methenyltetrahydrofolate <-> H(+) + 10-formyltetrahydrofolate(2-) in the intracellular. 5,10-Methenyltetrahydrofolate 5-hydrolase (decyclizing) (EC 3.5.4.9, 6.3.4.3), encoded by PSHAa2064 or MetaCyc_GJIU_2121_MONOMER.
- ATP + formate + (6S)-5,6,7,8-tetrahydrofolate <-> 10-formyltetrahydrofolate(2-) + ADP + phosphate in the intracellular. Formate:tetrahydrofolate ligase (ADP-forming) (EC 3.5.4.9, 6.3.4.3), encoded by PSHAa0345 or PSHAa1948 or MetaCyc_GJIU_2121_MONOMER.
- H2O + cis-aconitate(3-) <-> citrate in the intracellular. citrate hydro-lyase (cis-aconitate-forming) (EC 4.2.1.3, 4.2.1.4), encoded by PSHAa0159 or PSHAa0184 or PSHAa1773 or MetaCyc_GJIU_162_MONOMER or MetaCyc_GJIU_186_MONOMER or MetaCyc_GJIU_1809_MONOMER.
- CoA + citrate + ATP <-> acetyl-CoA(4-) + oxaloacetate + ADP + phosphate in the intracellular. acetyl-CoA:oxaloacetate C-acetyltransferase [(pro-S)-carboxymethyl-forming, ADP-phosphorylating] (EC 2.3.3.8, 4.1.3.6), encoded by PSHAa1653.
- diphosphate(3-) + AMP + acetyl-CoA(4-) <-> CoA + acetate + ATP in the intracellular. Acetate:CoA ligase (AMP-forming) (EC 6.2.1.1), encoded by PSHAa0698 or MetaCyc_GJIU_708_MONOMER or MetaCyc_GJIU_2500_MONOMER.
- acetyl phosphate(2-) + ADP <-> acetate + ATP in the intracellular. ATP:acetate phosphotransferase (EC 2.7.2.1, 2.7.2.15), encoded by MetaCyc_GJIU_1605_MONOMER.
- CoA + acetoacetyl-CoA(4-) <-> 2 acetyl-CoA(4-) in the intracellular. Acetyl-CoA:acetyl-CoA C-acetyltransferase (EC 2.3.1.16, 2.3.1.9), encoded by PSHAa0908 or PSHAa1454 or PSHAa1586 or PSHAa2128.
- H(+) + malonyl-CoA(5-) + ADP + phosphate <-> acetyl-CoA(4-) + ATP + bicarbonate in the intracellular. Acetyl-CoA:carbon-dioxide ligase (ADP-forming) (EC 6.4.1.2), encoded by PSHAa0265 or PSHAa0266 or PSHAa2014 or PSHAa2074.
- pyruvate + ATP + bicarbonate <-> H(+) + oxaloacetate + ADP + phosphate in the intracellular. Pyruvate:carbon-dioxide ligase (ADP-forming) (EC 6.4.1.1), encoded by PSHAa0538 or PSHAa0539 or PSHAa0540.
- H(+) + oxaloacetate + phosphate <-> CO(2) + H2O + phosphoenolpyruvate in the intracellular. phosphate:oxaloacetate carboxy-lyase (adding phosphate;phosphoenolpyruvate-forming) (EC 4.1.1.31), encoded by PSHAb0314 or PSHAa0228.
- H(+) + CO(2) + reduced ferredoxin + acetyl-CoA(4-) <-> CoA + oxidized ferredoxin + pyruvate in the intracellular. pyruvate:ferredoxin 2-oxidoreductase (CoA-acetylating) (EC 1.2.7.-, 1.2.7.1), encoded by PSHAa0391 or PSHAa0392 or PSHAa0393 or PSHAa0758.
- 2 H(+) + CO(2) + 2 reduced ferredoxin + succinyl-CoA(5-) <-> CoA + 2 oxidized ferredoxin + 2-oxoglutarate in the intracellular. 2-oxoglutarate:ferredoxin oxidoreductase (decarboxylating) (EC 1.2.7.3), encoded by PSHAa0393 or PSHAa0758 or PSHAa1646 or PSHAa1647.
- H2O + pyruvate + ATP <-> 2 H(+) + AMP + phosphoenolpyruvate + phosphate in the intracellular. ATP:pyruvate,water phosphotransferase (EC 2.7.9.2), encoded by PSHAb0557 or PSHAa1406 or MetaCyc_GJIU_3617_MONOMER.
- CoA + acetyl phosphate(2-) <-> acetyl-CoA(4-) + phosphate in the intracellular. acetyl-CoA:phosphate acetyltransferase (EC 2.3.1.8), no gene assigned.
- H2O + acryloyl-CoA(4-) <-> 3-hydroxypropanoyl-CoA(4-) in the intracellular. 3-Hydroxypropionyl-CoA hydro-lyase (EC 4.2.1.116, 4.2.1.17), encoded by PSHAa0011 or PSHAa0903 or PSHAa0905 or PSHAa0967.

Genes: PSHAa0698, MetaCyc_GJIU_708_MONOMER, MetaCyc_GJIU_2500_MONOMER, PSHAa1644, PSHAa1645, PSHAa0048, PSHAa1166, MetaCyc_GJIU_49_MONOMER, PSHAa0159, PSHAa0184, PSHAa1773, MetaCyc_GJIU_162_MONOMER, MetaCyc_GJIU_186_MONOMER, MetaCyc_GJIU_1809_MONOMER, PSHAa2658, MetaCyc_GJIU_2713_MONOMER, PSHAa0011, PSHAa0967, PSHAa0399, PSHAa0903, PSHAa0905, PSHAa0908, PSHAa1454, PSHAa1586, PSHAa2128, PSHAa1303, PSHAa1727, PSHAb0465, PSHAb0314, PSHAa0228, PSHAb0557, PSHAa1406, MetaCyc_GJIU_3617_MONOMER, PSHAa0265, PSHAa0266, PSHAa2014, PSHAa2074, PSHAa1455, PSHAa1648, PSHAa1649, PSHAa1650, PSHAa1651, PSHAa2064, MetaCyc_GJIU_2121_MONOMER, PSHAa0345, PSHAa1948, PSHAa0391, PSHAa0392, PSHAa0393, PSHAa0758, PSHAa1653, PSHAa0538, PSHAa0539, PSHAa0540, PSHAa1646, PSHAa1647, MetaCyc_GJIU_1605_MONOMER

Subsystem: Carbon fixation pathways in prokaryotes